KBase model GCF_000092985.1: Reactions with no subsystem (part 2 of 2)
Organism: Nocardiopsis dassonvillei subsp. dassonvillei DSM 43111
246 reactions and 250 genes.

reaction | equation | compartment | EC | gene rule | PMID
14-methyl-3-oxo-hexa-decanoyl-ACP:NADP+ oxidoreductase | NADPH + H+ + 14-methyl-3-oxo-hexa-decanoyl-ACP ⇌ NADP + 14-methyl-3-hydroxy-hexa-decanoyl-ACP | cytosol | 1.1.1.0 | NDAS_RS06785 and NDAS_RS22125 and NDAS_RS06850 and NDAS_RS13700 and NDAS_RS13015 and NDAS_RS12470 and NDAS_RS06590 and NDAS_RS05895 and NDAS_RS22995 and NDAS_RS10960 and NDAS_RS09500 and NDAS_RS11880 and NDAS_RS23010 and NDAS_RS11955 and NDAS_RS02615 and NDAS_RS14380 and NDAS_RS12130 and NDAS_RS22700 and NDAS_RS26930 | -
14-methyl-3-hydroxy-hexa-decanoyl-ACP hydro-lyase | 14-methyl-3-hydroxy-hexa-decanoyl-ACP → H2O + 14-methyl-trans-hexa-dec-2-enoyl-ACP | cytosol | 4.2.1.0 | - | -
14-methyl-trans-hexa-dec-2-enoyl-ACP:NADP+ oxidoreductase (A-specific) | NADPH + H+ + 14-methyl-trans-hexa-dec-2-enoyl-ACP → NADP + 14-methyl-hexa-decanoyl-ACP | cytosol | 1.3.1.0 | NDAS_RS08860 and NDAS_RS22635 | -
14-methyl-trans-hexa-dec-2-enoyl-ACP:NAD+ oxidoreductase (A-specific) | NADH + H+ + 14-methyl-trans-hexa-dec-2-enoyl-ACP → NAD + 14-methyl-hexa-decanoyl-ACP | cytosol | 1.3.1.0 | NDAS_RS20445 and NDAS_RS13705 | -
12-methyl-trans-tetra-dec-2-enoyl-ACP:NADP+ oxidoreductase (A-specific) | NADPH + H+ + 12-methyl-trans-tetra-dec-2-enoyl-ACP → NADP + 12-methyl-tetra-decanoyl-ACP | cytosol | 1.3.1.0 | NDAS_RS08860 and NDAS_RS22635 | -
10-methyl-trans-dodec-2-enoyl-ACP:NAD+ oxidoreductase (A-specific) | NADH + H+ + 10-methyl-trans-dodec-2-enoyl-ACP → NAD + 10-methyl-dodecanoyl-ACP | cytosol | 1.3.1.0 | NDAS_RS20445 and NDAS_RS13705 | -
8-methyl-trans-dec-2-enoyl-ACP:NADP+ oxidoreductase (A-specific) | NADPH + H+ + 8-methyl-trans-dec-2-enoyl-ACP → NADP + 8-methyl-decanoyl-ACP | cytosol | 1.3.1.0 | NDAS_RS08860 and NDAS_RS22635 | -
6-methyl-trans-oct-2-enoyl-ACP:NADP+ oxidoreductase (A-specific) | NADPH + H+ + 6-methyl-trans-oct-2-enoyl-ACP → NADP + 6-methyl-octanoyl-ACP | cytosol | 1.3.1.0 | NDAS_RS08860 and NDAS_RS22635 | -
4-methyl-trans-hex-2-enoyl-ACP:NAD+ oxidoreductase (A-specific) | NADH + H+ + 4-methyl-trans-hex-2-enoyl-ACP → NAD + 4-methyl-hexanoyl-ACP | cytosol | 1.3.1.0 | NDAS_RS20445 and NDAS_RS13705 | -
isohexadecanoyl-lipoteichoic acid synthesis (n=24), linked, unsubstituted | 24 CDPglycerol + Diglucosyl-1,2 diisohexadecanoylglycerol ⇌ 24 CMP + 24 H+ + Isohexadecanoyllipoteichoic acid (n=24), linked, unsubstituted | cytosol | 2.7.8.12 | NDAS_RS03670 and NDAS_RS25545 | -
isohexadecanoyl-lipoteichoic acid synthesis (n=24), linked, N-acetylglucosamine substituted | 24 UDP-N-acetylglucosamine + Isohexadecanoyllipoteichoic acid (n=24), linked, unsubstituted ⇌ 24 UDP + Isohexadecanoyllipoteichoic acid (n=24), linked, N-acetyl-D-glucosamine | cytosol | 2.7.8.- | NDAS_RS01660 | -
citrate hydroxymutase | Citrate ⇌ Isocitrate | cytosol | 4.2.1.3 | NDAS_RS04990 and NDAS_RS24360 and NDAS_RS14130 | -
DNA replication | → DNA replication | cytosol | - | NDAS_RS15810 and NDAS_RS01105 and NDAS_RS24475 and NDAS_RS03410 and NDAS_RS16330 and NDAS_RS24485 and NDAS_RS03785 and NDAS_RS26195 and NDAS_RS04860 and NDAS_RS00815 and NDAS_RS23915 and NDAS_RS23790 and NDAS_RS25890 and NDAS_RS04255 and NDAS_RS16350 and NDAS_RS00010 and NDAS_RS00015 and NDAS_RS00040 and NDAS_RS00035 and NDAS_RS04865 | -
rxn12008 | Isopentenyldiphosphate + all-trans-Heptaprenyl diphosphate → PPi + H+ + Farnesylfarnesylgeraniol | cytosol | 2.5.1.- | NDAS_RS25045 | -
(E)-octaprenyl-diphosphate:isopentenyl-diphosphate octaprenyltranstransferase | Isopentenyldiphosphate + Farnesylfarnesylgeraniol → PPi + H+ + Solanesyl diphosphate | cytosol | 2.5.1.-, 2.5.1.84, 2.5.1.85 | NDAS_RS25045 | -
aminopeptidase | H2O + gly-asp-L ⇌ Glycine + L-Aspartate | cytosol | 3.4.13.18 | (NDAS_RS21565 and NDAS_RS25455 and NDAS_RS15855) or (NDAS_RS19280 and NDAS_RS04710) or NDAS_RS16900 | -
Gly-Phe aminopeptidase | H2O + Gly-Phe ⇌ Glycine + L-Phenylalanine | cytosol | 3.4.11.2 | (NDAS_RS21565 and NDAS_RS25455 and NDAS_RS15855) or (NDAS_RS19280 and NDAS_RS04710) or NDAS_RS16900 | -
aminopeptidase | H2O + L-alanylglycine ⇌ Glycine + L-Alanine | cytosol | 3.4.13.18 | (NDAS_RS21565 and NDAS_RS25455 and NDAS_RS15855) or (NDAS_RS19280 and NDAS_RS04710) or NDAS_RS16900 | -
Gly-Try aminopeptidase | H2O + Gly-Tyr ⇌ Glycine + L-Tyrosine | cytosol | 3.4.11.2 | (NDAS_RS21565 and NDAS_RS25455 and NDAS_RS15855) or (NDAS_RS19280 and NDAS_RS04710) or NDAS_RS16900 | -
aminopeptidase | H2O + Gly-Gln ⇌ Glycine + L-Glutamine | cytosol | 3.4.13.18 | (NDAS_RS21565 and NDAS_RS25455 and NDAS_RS15855) or (NDAS_RS19280 and NDAS_RS04710) or NDAS_RS16900 | -
Gly-Cys aminopeptidase | H2O + Gly-Cys ⇌ Glycine + L-Cysteine | cytosol | 3.4.11.2 | (NDAS_RS21565 and NDAS_RS25455 and NDAS_RS15855) or (NDAS_RS19280 and NDAS_RS04710) or NDAS_RS16900 | -
methionyl aminopeptidase | H2O + gly-glu-L ⇌ L-Glutamate + Glycine | cytosol | - | (NDAS_RS21565 and NDAS_RS25455 and NDAS_RS15855) or (NDAS_RS19280 and NDAS_RS04710) or NDAS_RS16900 | -
10-Formyltetrahydrofolate:L-glutamate ligase (ADP-forming) | ATP + L-Glutamate + 10-Formyltetrahydrofolate → ADP + Phosphate + H+ + 10-Formyl-THF-L-glutamate | cytosol | 6.3.2.12, 6.3.2.17 | NDAS_RS16790 | -
methionyl aminopeptidase | H2O + ala-L-glu-L ⇌ L-Glutamate + L-Alanine | cytosol | - | (NDAS_RS21565 and NDAS_RS25455 and NDAS_RS15855) or (NDAS_RS19280 and NDAS_RS04710) or NDAS_RS16900 | -
4-Hydroxy-L-glutamate:2-oxoglutarate aminotransferase | 2-Oxoglutarate + 4-Hydroxy-L-glutamate ⇌ L-Glutamate + 4-Hydroxy-2-oxoglutarate | cytosol | 2.6.1.23 | NDAS_RS01235 and NDAS_RS09945 and NDAS_RS25260 and NDAS_RS07000 and NDAS_RS22920 | -
gamma-glutamyltranspeptidase family protein | L-Glutamate + H+ + L-3-Cyanoalanine → H2O + CO2 + gamma-Glutamyl-3-aminopropiononitrile | cytosol | 2.3.2.2 | NDAS_RS02905 | -
methionyl aminopeptidase | H2O + ala-L-Thr-L ⇌ L-Alanine + L-Threonine | cytosol | - | (NDAS_RS21565 and NDAS_RS25455 and NDAS_RS15855) or (NDAS_RS19280 and NDAS_RS04710) or NDAS_RS16900 | -
aminopeptidase | H2O + Ala-Gln ⇌ L-Alanine + L-Glutamine | cytosol | 3.4.13.18 | (NDAS_RS21565 and NDAS_RS25455 and NDAS_RS15855) or (NDAS_RS19280 and NDAS_RS04710) or NDAS_RS16900 | -
aminopeptidase | H2O + ala-L-asp-L ⇌ L-Alanine + L-Aspartate | cytosol | 3.4.13.18 | (NDAS_RS21565 and NDAS_RS25455 and NDAS_RS15855) or (NDAS_RS19280 and NDAS_RS04710) or NDAS_RS16900 | -
aminopeptidase | H2O + Ala-His ⇌ L-Alanine + L-Histidine | cytosol | 3.4.13.18 | (NDAS_RS21565 and NDAS_RS25455 and NDAS_RS15855) or (NDAS_RS19280 and NDAS_RS04710) or NDAS_RS16900 | -
methionyl aminopeptidase | H2O + H+ + met-L-ala-L ⇌ L-Alanine + L-Methionine | cytosol | - | (NDAS_RS21565 and NDAS_RS25455 and NDAS_RS15855) or (NDAS_RS19280 and NDAS_RS04710) or NDAS_RS16900 | -
aminopeptidase | H2O + Gly-Met ⇌ Glycine + L-Methionine | cytosol | 3.4.13.18 | (NDAS_RS21565 and NDAS_RS25455 and NDAS_RS15855) or (NDAS_RS19280 and NDAS_RS04710) or NDAS_RS16900 | -
Gly-Leu aminopeptidase | H2O + Gly-Leu ⇌ Glycine + L-Leucine | cytosol | 3.4.11.2 | (NDAS_RS21565 and NDAS_RS25455 and NDAS_RS15855) or (NDAS_RS19280 and NDAS_RS04710) or NDAS_RS16900 | -
methionyl aminopeptidase | H2O + gly-asn-L ⇌ Glycine + L-Asparagine | cytosol | - | (NDAS_RS21565 and NDAS_RS25455 and NDAS_RS15855) or (NDAS_RS19280 and NDAS_RS04710) or NDAS_RS16900 | -
14-methyl-trans-pentadec-2-enoyl-ACP:NADP+ oxidoreductase (A-specific) | NADPH + H+ + 14-methyl-trans-pentadec-2-enoyl-ACP → NADP + 14-methyl-pentadecanoyl-ACP | cytosol | 1.3.1.0 | NDAS_RS08860 and NDAS_RS22635 | -
10-methyl-trans-undec-2-enoyl-ACP:NADP+ oxidoreductase (A-specific) | NADPH + H+ + 10-methyl-trans-undec-2-enoyl-ACP → NADP + 10-methyl-undecanoyl-ACP | cytosol | 1.3.1.0 | NDAS_RS08860 and NDAS_RS22635 | -
10-methyl-undecanoyl-ACP:malonyl-[acyl-carrier-protein] C-acyltransferase (decarboxylating) | Malonyl-acyl-carrierprotein- + 10-methyl-undecanoyl-ACP → CO2 + ACP + 12-methyl-3-oxo-tridecanoyl-ACP | cytosol | 2.3.1.0 | NDAS_RS16675 and NDAS_RS14545 and NDAS_RS03950 and NDAS_RS14555 | -
12-methyl-3-oxo-tridecanoyl-ACP:NADP+ oxidoreductase | NADPH + H+ + 12-methyl-3-oxo-tridecanoyl-ACP ⇌ NADP + 12-methyl-3-hydroxy-tridecanoyl-ACP | cytosol | 1.1.1.0 | NDAS_RS06785 and NDAS_RS22125 and NDAS_RS06850 and NDAS_RS13700 and NDAS_RS13015 and NDAS_RS12470 and NDAS_RS06590 and NDAS_RS10960 and NDAS_RS09500 and NDAS_RS11880 and NDAS_RS05895 and NDAS_RS22995 and NDAS_RS23010 and NDAS_RS11955 and NDAS_RS02615 and NDAS_RS14380 and NDAS_RS12130 and NDAS_RS22700 and NDAS_RS26930 | -
NAD kinase (dTTP) | NAD + TTP ⇌ NADP + H+ + dTDP | cytosol | 2.7.1.23 | NDAS_RS14915 | -
methionyl aminopeptidase | H2O + gly-pro-L → Glycine + L-Proline | cytosol | - | (NDAS_RS21565 and NDAS_RS25455 and NDAS_RS15855) or (NDAS_RS19280 and NDAS_RS04710) or NDAS_RS16900 | -
(S)-2-methylbutanoyl-CoA:oxygen 2,3-oxidoreductase | O2 + 2 2-Methylbutyryl-CoA → 2 H2O + 2 Tiglyl-CoA | cytosol | 1.3.99.2 | (NDAS_RS21795 and NDAS_RS05465 and NDAS_RS13765 and NDAS_RS20585) or (NDAS_RS23305 and NDAS_RS14395 and NDAS_RS15940 and NDAS_RS05595) | -
FACOAL150(anteiso) | ATP + CoA + fa4 → PPi + AMP + fa4coa | cytosol | 6.2.1.3 | NDAS_RS08665 and NDAS_RS00245 and NDAS_RS05645 and NDAS_RS08640 and NDAS_RS21270 and NDAS_RS13355 and NDAS_RS05460 and NDAS_RS08690 and NDAS_RS07235 and NDAS_RS16485 and NDAS_RS09695 and NDAS_RS15790 and NDAS_RS21280 and NDAS_RS07245 and NDAS_RS11905 and NDAS_RS15455 and NDAS_RS03035 and NDAS_RS23300 | -
8-methyl-trans-non-2-enoyl-ACP:NADP+ oxidoreductase (A-specific) | NADPH + H+ + 8-methyl-trans-non-2-enoyl-ACP → NADP + 8-methyl-nonanoyl-ACP | cytosol | 1.3.1.0 | NDAS_RS08860 and NDAS_RS22635 | -
8-methyl-nonanoyl-ACP:malonyl-[acyl-carrier-protein] C-acyltransferase (decarboxylating) | Malonyl-acyl-carrierprotein- + 8-methyl-nonanoyl-ACP → CO2 + ACP + 10-methyl-3-oxo-undecanoyl-ACP | cytosol | 2.3.1.0 | NDAS_RS16675 and NDAS_RS14545 and NDAS_RS03950 and NDAS_RS14555 | -
10-methyl-3-oxo-undecanoyl-ACP:NADP+ oxidoreductase | NADPH + H+ + 10-methyl-3-oxo-undecanoyl-ACP ⇌ NADP + 10-methyl-3-hydroxy-undecanoyl-ACP | cytosol | 1.1.1.0 | NDAS_RS06785 and NDAS_RS22125 and NDAS_RS11955 and NDAS_RS06850 and NDAS_RS13700 and NDAS_RS13015 and NDAS_RS12470 and NDAS_RS06590 and NDAS_RS10960 and NDAS_RS09500 and NDAS_RS11880 and NDAS_RS22995 and NDAS_RS05895 and NDAS_RS23010 and NDAS_RS02615 and NDAS_RS14380 and NDAS_RS12130 and NDAS_RS22700 and NDAS_RS26930 | -
6-methyl-trans-hept-2-enoyl-ACP:NADP+ oxidoreductase (A-specific) | NADPH + H+ + 6-methyl-trans-hept-2-enoyl-ACP → NADP + 6-methyl-heptanoyl-ACP | cytosol | 1.3.1.0 | NDAS_RS08860 and NDAS_RS22635 | -
6-methyl-heptanoyl-ACP:malonyl-[acyl-carrier-protein] C-acyltransferase (decarboxylating) | Malonyl-acyl-carrierprotein- + 6-methyl-heptanoyl-ACP → CO2 + ACP + 8-methyl-3-oxo-nonanoyl-ACP | cytosol | 2.3.1.0 | NDAS_RS16675 and NDAS_RS03950 and NDAS_RS14545 and NDAS_RS14555 | -
8-methyl-3-oxo-nonanoyl-ACP:NADP+ oxidoreductase | NADPH + H+ + 8-methyl-3-oxo-nonanoyl-ACP ⇌ NADP + 8-methyl-3-hydroxy-nonanoyl-ACP | cytosol | 1.1.1.0 | NDAS_RS06785 and NDAS_RS22125 and NDAS_RS06850 and NDAS_RS13700 and NDAS_RS13015 and NDAS_RS12470 and NDAS_RS06590 and NDAS_RS10960 and NDAS_RS09500 and NDAS_RS11880 and NDAS_RS05895 and NDAS_RS22995 and NDAS_RS23010 and NDAS_RS11955 and NDAS_RS02615 and NDAS_RS14380 and NDAS_RS12130 and NDAS_RS22700 and NDAS_RS26930 | -
NCAIR synthetase and NCAIR mutase | ATP + H2CO3 + AIR → ADP + Phosphate + H+ + 5'-Phosphoribosyl-4-carboxy-5-aminoimidazole | cytosol | - | NDAS_RS19230 and NDAS_RS19225 | -
14-methyl-trans-pentadec-2-enoyl-ACP:NAD+ oxidoreductase (A-specific) | NADH + H+ + 14-methyl-trans-pentadec-2-enoyl-ACP → NAD + 14-methyl-pentadecanoyl-ACP | cytosol | 1.3.1.0 | NDAS_RS20445 and NDAS_RS13705 | -
4-amino-5-hydroxymethyl-2-methylpyrimidine synthetase | H2O + AIR ⇌ 0.5 O2 + Phosphate + H+ + Glycolaldehyde + Toxopyrimidine | cytosol | - | NDAS_RS18335 | -
isoheptadecanoyl-lipoteichoic acid synthesis (n=24), linked, unsubstituted | 24 CDPglycerol + Diglucosyl-1,2 diisoheptadecanoylglycerol ⇌ 24 CMP + 24 H+ + Isoheptadecanoyllipoteichoic acid (n=24), linked, unsubstituted | cytosol | 2.7.8.12 | NDAS_RS25545 and NDAS_RS03670 | -
isoheptadecanoyl-lipoteichoic acid synthesis (n=24), linked, N-acetylglucosamine substituted | 24 UDP-N-acetylglucosamine + Isoheptadecanoyllipoteichoic acid (n=24), linked, unsubstituted ⇌ 24 UDP + Isoheptadecanoyllipoteichoic acid (n=24), linked, N-acetyl-D-glucosamine | cytosol | 2.7.8.- | NDAS_RS01660 | -
Acetyl-CoA:carbon-dioxide ligase (ADP-forming) | Acetyl-CoA + Carboxybiotin-carboxyl-carrier protein → Malonyl-CoA + Holo-[carboxylase] | cytosol | 6.4.1.2 | NDAS_RS12870 and NDAS_RS19490 | -
10-methyl-trans-undec-2-enoyl-ACP:NAD+ oxidoreductase (A-specific) | NADH + H+ + 10-methyl-trans-undec-2-enoyl-ACP → NAD + 10-methyl-undecanoyl-ACP | cytosol | 1.3.1.0 | NDAS_RS20445 and NDAS_RS13705 | -
6-methyl-trans-hept-2-enoyl-ACP:NAD+ oxidoreductase (A-specific) | NADH + H+ + 6-methyl-trans-hept-2-enoyl-ACP → NAD + 6-methyl-heptanoyl-ACP | cytosol | 1.3.1.0 | NDAS_RS20445 and NDAS_RS13705 | -
stearoyl-lipoteichoic acid synthesis (n=24), linked, unsubstituted | 24 CDPglycerol + Diglucosyl-1,2 distearoylglycerol ⇌ 24 CMP + 24 H+ + Stearoyllipoteichoic acid (n=24), linked, unsubstituted | cytosol | 2.7.8.12 | NDAS_RS25545 and NDAS_RS03670 | -
stearoyl-lipoteichoic acid synthesis (n=24), linked, N-acetylglucosamine substituted | 24 UDP-N-acetylglucosamine + Stearoyllipoteichoic acid (n=24), linked, unsubstituted ⇌ 24 UDP + Stearoyllipoteichoic acid (n=24), linked, N-acetyl-D-glucosamine | cytosol | 2.7.8.- | NDAS_RS01660 | -
guanylate kinase (GMP:dATP) | H+ + dATP + GMP ⇌ GDP + dADP | cytosol | - | NDAS_RS15285 | -
Isomaltose 6-alpha-D-glucanohydrolase | H2O + Brachiose → 2 D-Glucose | cytosol | 3.2.1.10 | NDAS_RS14450 | -
D-glucose aldose-ketose-isomerase | D-Glucose ⇌ D-Fructose | cytosol | 5.3.1.5 | NDAS_RS27510 | -
beta-glucosidase (methyl-alpha-D-glucoside) | H2O + alpha-Methyl-D-glucoside ⇌ D-Glucose + Methanol | cytosol | 3.2.1.21 | NDAS_RS04035 and NDAS_RS15925 and NDAS_RS05100 and NDAS_RS26035 and NDAS_RS12525 and NDAS_RS27545 | -
beta-glucosidase | H2O + beta-Methylglucoside ⇌ D-Glucose + Methanol | cytosol | 3.2.1.21 | NDAS_RS04035 and NDAS_RS15925 and NDAS_RS05100 and NDAS_RS26035 and NDAS_RS12525 and NDAS_RS27545 | -
RNA transcription | → RNA transcription | cytosol | - | NDAS_RS01085 and NDAS_RS01160 and NDAS_RS25480 and NDAS_RS17795 and NDAS_RS16375 and NDAS_RS03790 and NDAS_RS25305 and NDAS_RS23945 | -
alpha-N-arabinofuranosidase | 2 H2O + Arabinan → 3 L-Arabinose | cytosol | 3.2.1.55 | NDAS_RS03755 | -
Ferrocytochrome-c:oxygen oxidoreductase | O2 + 4 H+ + 4 Cytochrome c2+ ⇌ 2 H2O + 4 Cytochrome c3+ | cytosol | 1.7.2.1, 1.9.3.1 | NDAS_RS15550 or (NDAS_RS09555 and NDAS_RS15545) or NDAS_RS15475 | -
aldehyde dehydrogenase (aminoacetaldehyde, NAD) | H2O + NAD + Aminoacetaldehyde → NADH + Glycine + 2 H+ | cytosol | - | NDAS_RS06640 and NDAS_RS16035 and NDAS_RS01335 and NDAS_RS24115 and NDAS_RS16040 and NDAS_RS16890 and NDAS_RS09550 | -
aminopeptidase | H2O + Ala-Leu → L-Alanine + L-Leucine | cytosol | 3.4.13.18 | (NDAS_RS21565 and NDAS_RS25455 and NDAS_RS15855) or (NDAS_RS19280 and NDAS_RS04710) or NDAS_RS16900 | -
isotetradecanoyl-lipoteichoic acid synthesis (n=24), linked, unsubstituted | 24 CDPglycerol + Diglucosyl-1,2 diisotetradecanoylglycerol ⇌ 24 CMP + 24 H+ + Isotetradecanoyllipoteichoic acid (n=24), linked, unsubstituted | cytosol | 2.7.8.12 | NDAS_RS03670 and NDAS_RS25545 | -
isotetradecanoyl-lipoteichoic acid synthesis (n=24), linked, N-acetylglucosamine substituted | 24 UDP-N-acetylglucosamine + Isotetradecanoyllipoteichoic acid (n=24), linked, unsubstituted ⇌ 24 UDP + Isotetradecanoyllipoteichoic acid (n=24), linked, N-acetyl-D-glucosamine | cytosol | 2.7.8.- | NDAS_RS01660 | -
FACOAL170(anteiso) | ATP + CoA + fa12 → PPi + AMP + fa12coa | cytosol | 6.2.1.3 | NDAS_RS08665 and NDAS_RS00245 and NDAS_RS08640 and NDAS_RS05645 and NDAS_RS13355 and NDAS_RS21270 and NDAS_RS05460 and NDAS_RS08690 and NDAS_RS07235 and NDAS_RS16485 and NDAS_RS09695 and NDAS_RS15790 and NDAS_RS07245 and NDAS_RS21280 and NDAS_RS11905 and NDAS_RS15455 and NDAS_RS03035 and NDAS_RS23300 | -
Protein biosynthesis | → Protein biosynthesis | cytosol | - | NDAS_RS25400 and NDAS_RS16140 and NDAS_RS25285 and NDAS_RS20120 and NDAS_RS25385 and NDAS_RS16480 and NDAS_RS21305 and NDAS_RS17865 and NDAS_RS15005 and NDAS_RS00920 and NDAS_RS24035 and NDAS_RS23920 and NDAS_RS25515 and NDAS_RS25380 and NDAS_RS07735 and NDAS_RS25360 and NDAS_RS15150 and NDAS_RS25320 and NDAS_RS25440 and NDAS_RS15125 and NDAS_RS24650 and NDAS_RS04260 and NDAS_RS23905 and NDAS_RS03425 and NDAS_RS15250 and NDAS_RS00860 and NDAS_RS25475 and NDAS_RS25420 and NDAS_RS01165 and NDAS_RS25365 and NDAS_RS07740 and NDAS_RS24555 and NDAS_RS23910 and NDAS_RS06520 and NDAS_RS01080 and NDAS_RS04525 and NDAS_RS16735 and NDAS_RS25430 and NDAS_RS15175 and NDAS_RS01640 and NDAS_RS25350 and NDAS_RS25485 and NDAS_RS25410 and NDAS_RS25340 and NDAS_RS07730 and NDAS_RS25395 and NDAS_RS01210 and NDAS_RS25355 and NDAS_RS26090 and NDAS_RS25295 and NDAS_RS25510 and NDAS_RS01915 and NDAS_RS25345 and NDAS_RS25405 and NDAS_RS15560 and NDAS_RS25415 and NDAS_RS00830 and NDAS_RS20545 and NDAS_RS25375 and NDAS_RS25370 and NDAS_RS15145 and NDAS_RS17750 and NDAS_RS25325 and NDAS_RS11580 and NDAS_RS25300 and NDAS_RS25470 and NDAS_RS09290 and NDAS_RS25425 and NDAS_RS25230 and NDAS_RS01145 and NDAS_RS16730 and NDAS_RS14205 and NDAS_RS00825 and NDAS_RS15130 and NDAS_RS01205 and NDAS_RS25435 and NDAS_RS25390 | -
Octodecanoyl-ACP:NADP+ oxidoreductase (A-specific) | NADPH + H+ + trans-Octodec-2-enoyl-ACP → NADP + Octodecanoyl-ACP | cytosol | 1.3.1.0 | NDAS_RS08860 and NDAS_RS22635 | -
4-methyl-trans-pent-2-enoyl-ACP:NADP+ oxidoreductase (A-specific) | NADPH + H+ + 4-methyl-trans-pent-2-enoyl-ACP → NADP + 4-methyl-pentanoyl-ACP | cytosol | 1.3.1.0 | NDAS_RS08860 and NDAS_RS22635 | -
4-methyl-pentanoyl-ACP:malonyl-[acyl-carrier-protein] C-acyltransferase (decarboxylating) | Malonyl-acyl-carrierprotein- + 4-methyl-pentanoyl-ACP → CO2 + ACP + 6-methyl-3-oxo-heptanoyl-ACP | cytosol | 2.3.1.0 | NDAS_RS16675 and NDAS_RS03950 and NDAS_RS14545 and NDAS_RS14555 | -
6-methyl-3-oxo-heptanoyl-ACP:NADP+ oxidoreductase | NADPH + H+ + 6-methyl-3-oxo-heptanoyl-ACP ⇌ NADP + 6-methyl-3-hydroxy-heptanoyl-ACP | cytosol | 1.1.1.0 | NDAS_RS06785 and NDAS_RS11955 and NDAS_RS22125 and NDAS_RS06850 and NDAS_RS13700 and NDAS_RS13015 and NDAS_RS12470 and NDAS_RS06590 and NDAS_RS05895 and NDAS_RS22995 and NDAS_RS11880 and NDAS_RS09500 and NDAS_RS10960 and NDAS_RS23010 and NDAS_RS02615 and NDAS_RS14380 and NDAS_RS12130 and NDAS_RS22700 and NDAS_RS26930 | -
12-methyl-trans-tridec-2-enoyl-ACP:NADP+ oxidoreductase (A-specific) | NADPH + H+ + 12-methyl-trans-tridec-2-enoyl-ACP → NADP + 12-methyl-tridecanoyl-ACP | cytosol | 1.3.1.0 | NDAS_RS08860 and NDAS_RS22635 | -
12-methyl-tridecanoyl-ACP:malonyl-[acyl-carrier-protein] C-acyltransferase (decarboxylating) | Malonyl-acyl-carrierprotein- + 12-methyl-tridecanoyl-ACP → CO2 + ACP + 14-methyl-3-oxo-pentadecanoyl-ACP | cytosol | 2.3.1.0 | NDAS_RS16675 and NDAS_RS03950 and NDAS_RS14545 and NDAS_RS14555 | -
14-methyl-3-oxo-pentadecanoyl-ACP:NADP+ oxidoreductase | NADPH + H+ + 14-methyl-3-oxo-pentadecanoyl-ACP ⇌ NADP + 14-methyl-3-hydroxy-pentadecanoyl-ACP | cytosol | 1.1.1.0 | NDAS_RS06785 and NDAS_RS11955 and NDAS_RS22125 and NDAS_RS06850 and NDAS_RS13700 and NDAS_RS13015 and NDAS_RS12470 and NDAS_RS06590 and NDAS_RS05895 and NDAS_RS22995 and NDAS_RS09500 and NDAS_RS11880 and NDAS_RS10960 and NDAS_RS23010 and NDAS_RS02615 and NDAS_RS14380 and NDAS_RS12130 and NDAS_RS22700 and NDAS_RS26930 | -
Adenosine 3',5'-bisphosphate 3'-phosphohydrolase | H2O + Adenosine 3-5-bisphosphate → Phosphate + AMP | cytosol | 3.1.3.7 | NDAS_RS16265 | -
acyl-CoA dehydrogenase (decanoyl-CoA) | NADH + H+ + (2E)-Decenoyl-CoA → NAD + Decanoyl-CoA | cytosol | - | NDAS_RS21795 and NDAS_RS05465 and NDAS_RS13765 and NDAS_RS20585 | -
Maltodextrin glucosidase (dextrin) | 5 H2O + Dextrin → 6 D-Glucose | cytosol | - | NDAS_RS14450 | -
2-Acetolactate methylmutase | ALCTT ⇌ 2-Oxo-3-hydroxyisovalerate | cytosol | 5.4.99.3 | NDAS_RS00880 | -
3-Oxooctodecanoyl-ACP:malonyl-[acyl-carrier-protein] C-acyltransferase (decarboxylating) | hexadecanoyl-acp + Malonyl-acyl-carrierprotein- → CO2 + ACP + 3-Oxooctodecanoyl-ACP | cytosol | 2.3.1.0 | NDAS_RS16675 and NDAS_RS14545 and NDAS_RS03950 and NDAS_RS14555 | -
3-Hydroxyoctodecanoyl-ACP:NADP+ oxidoreductase | NADPH + H+ + 3-Oxooctodecanoyl-ACP ⇌ NADP + 3-Hydroxyoctodecanoyl-ACP | cytosol | 1.1.1.0 | NDAS_RS06785 and NDAS_RS22125 and NDAS_RS06850 and NDAS_RS13700 and NDAS_RS13015 and NDAS_RS12470 and NDAS_RS06590 and NDAS_RS05895 and NDAS_RS22995 and NDAS_RS10960 and NDAS_RS09500 and NDAS_RS11880 and NDAS_RS23010 and NDAS_RS11955 and NDAS_RS02615 and NDAS_RS14380 and NDAS_RS12130 and NDAS_RS22700 and NDAS_RS26930 | -
rxn04132 | H2O + 5-Hydroxyisourate → CO2 + H+ + (R)-Allantoin | cytosol | - | - | -
anteisopentadecanoyl-lipoteichoic acid synthesis (n=24), linked, unsubstituted | 24 CDPglycerol + Diglucosyl-1,2 dianteisopentadecanoylglycerol ⇌ 24 CMP + 24 H+ + Anteisopentadecanoyllipoteichoic acid (n=24), linked, unsubstituted | cytosol | 2.7.8.12 | NDAS_RS25545 and NDAS_RS03670 | -
anteisopentadecanoyl-lipoteichoic acid synthesis (n=24), linked, N-acetylglucosamine substituted | 24 UDP-N-acetylglucosamine + Anteisopentadecanoyllipoteichoic acid (n=24), linked, unsubstituted ⇌ 24 UDP + Anteisopentadecanoyllipoteichoic acid (n=24), linked, N-acetyl-D-glucosamine | cytosol | 2.7.8.- | NDAS_RS01660 | -
anteisoheptadecanoyl-lipoteichoic acid synthesis (n=24), linked, unsubstituted | 24 CDPglycerol + Diglucosyl-1,2 dianteisoheptadecanoylglycerol ⇌ 24 CMP + 24 H+ + Anteisoheptadecanoyllipoteichoic acid (n=24), linked, unsubstituted | cytosol | 2.7.8.12 | NDAS_RS25545 and NDAS_RS03670 | -
anteisoheptadecanoyl-lipoteichoic acid synthesis (n=24), linked, N-acetylglucosamine substituted | 24 UDP-N-acetylglucosamine + Anteisoheptadecanoyllipoteichoic acid (n=24), linked, unsubstituted ⇌ 24 UDP + Anteisoheptadecanoyllipoteichoic acid (n=24), linked, N-acetyl-D-glucosamine | cytosol | 2.7.8.- | NDAS_RS01660 | -
D-mannose-6-phosphate aldose-ketose-isomerase | D-mannose-6-phosphate ⇌ D-fructose-6-phosphate | cytosol | 5.3.1.8 | NDAS_RS08855 and NDAS_RS05585 | -
D-glucose-6-phosphate aldose-ketose-isomerase | D-glucose-6-phosphate ⇌ D-fructose-6-phosphate | cytosol | 5.3.1.9 | NDAS_RS12790 | -
sulphite reductase | 3 H2O + H2S + 3 Oxidizedferredoxin ⇌ 6 H+ + Sulfite + 3 Reducedferredoxin | cytosol | 1.8.7.1 | NDAS_RS13885 | -
FACOAL140(ISO) | ATP + CoA + fa1 → PPi + AMP + fa1coa | cytosol | 6.2.1.3 | NDAS_RS08665 and NDAS_RS00245 and NDAS_RS13355 and NDAS_RS05645 and NDAS_RS08640 and NDAS_RS05460 and NDAS_RS11905 and NDAS_RS08690 and NDAS_RS09695 and NDAS_RS07235 and NDAS_RS16485 and NDAS_RS15790 and NDAS_RS21280 and NDAS_RS07245 and NDAS_RS21270 and NDAS_RS15455 and NDAS_RS03035 and NDAS_RS23300 | -
4-methyl-trans-pent-2-enoyl-ACP:NAD+ oxidoreductase (A-specific) | NADH + H+ + 4-methyl-trans-pent-2-enoyl-ACP → NAD + 4-methyl-pentanoyl-ACP | cytosol | 1.3.1.0 | NDAS_RS20445 and NDAS_RS13705 | -
12-methyl-trans-tridec-2-enoyl-ACP:NAD+ oxidoreductase (A-specific) | NADH + H+ + 12-methyl-trans-tridec-2-enoyl-ACP → NAD + 12-methyl-tridecanoyl-ACP | cytosol | 1.3.1.0 | NDAS_RS20445 and NDAS_RS13705 | -
Glycerone phosphate phosphohydrolase (alkaline optimum) | H2O + Glycerone-phosphate → Phosphate + Glycerone | cytosol | 3.1.3.1, 3.1.3.2 | NDAS_RS23510 | -
glycerol-3-phosphate: acyl-coa acyltransferase (16:0) | H+ + Glycerol-3-phosphate + Palmitoyl-CoA → CoA + 1-hexadecanoyl-sn-glycerol 3-phosphate | cytosol | 2.3.1.15 | NDAS_RS20540 | -
palmitoyl-1-acylglycerol-3-phosphate O-acyltransferase | Palmitoyl-CoA + 1-hexadecanoyl-sn-glycerol 3-phosphate → CoA + 1,2-dihexadecanoyl-sn-glycerol 3-phosphate | cytosol | 2.3.1.51 | NDAS_RS00975 and NDAS_RS09180 and NDAS_RS15440 and NDAS_RS12605 | -
4a-hydroxytetrahydrobiopterin hydro-lyase | 4a-Hydroxytetrahydrobiopterin ⇌ H2O + Dihydrobiopterin | cytosol | 4.2.1.96 | NDAS_RS10880 | -
FACOAL170(ISO) | ATP + CoA + fa11 → PPi + AMP + fa11coa | cytosol | 6.2.1.3 | NDAS_RS08665 and NDAS_RS00245 and NDAS_RS05645 and NDAS_RS08640 and NDAS_RS13355 and NDAS_RS21270 and NDAS_RS05460 and NDAS_RS08690 and NDAS_RS07235 and NDAS_RS16485 and NDAS_RS09695 and NDAS_RS15790 and NDAS_RS21280 and NDAS_RS07245 and NDAS_RS11905 and NDAS_RS15455 and NDAS_RS03035 and NDAS_RS23300 | -
isopentadecanoyl-lipoteichoic acid synthesis (n=24), linked, unsubstituted | 24 CDPglycerol + Diglucosyl-1,2 diisopentadecanoylglycerol ⇌ 24 CMP + 24 H+ + Isopentadecanoyllipoteichoic acid (n=24), linked, unsubstituted | cytosol | 2.7.8.12 | NDAS_RS25545 and NDAS_RS03670 | -
isopentadecanoyl-lipoteichoic acid synthesis (n=24), linked, N-acetylglucosamine substituted | 24 UDP-N-acetylglucosamine + Isopentadecanoyllipoteichoic acid (n=24), linked, unsubstituted ⇌ 24 UDP + Isopentadecanoyllipoteichoic acid (n=24), linked, N-acetyl-D-glucosamine | cytosol | 2.7.8.- | NDAS_RS01660 | -
FACOAL150(ISO) | ATP + CoA + fa3 → PPi + AMP + fa3coa | cytosol | 6.2.1.3 | NDAS_RS08665 and NDAS_RS00245 and NDAS_RS13355 and NDAS_RS08640 and NDAS_RS05645 and NDAS_RS05460 and NDAS_RS11905 and NDAS_RS08690 and NDAS_RS09695 and NDAS_RS07235 and NDAS_RS16485 and NDAS_RS15790 and NDAS_RS07245 and NDAS_RS21280 and NDAS_RS21270 and NDAS_RS15455 and NDAS_RS03035 and NDAS_RS23300 | -
Dihydrolipoamide:NAD+ oxidoreductase | NAD + Dihydrolipoamide ⇌ NADH + H+ + Lipoamide | cytosol | 1.8.1.4 | NDAS_RS04705 or (NDAS_RS26565 and NDAS_RS19530) | -
8-methyl-trans-non-2-enoyl-ACP:NAD+ oxidoreductase (A-specific) | NADH + H+ + 8-methyl-trans-non-2-enoyl-ACP → NAD + 8-methyl-nonanoyl-ACP | cytosol | 1.3.1.0 | NDAS_RS20445 and NDAS_RS13705 | -
myristoyl-lipoteichoic acid synthesis (n=24), linked, unsubstituted | 24 CDPglycerol + Diglucosyl-1,2 dimyristoylglycerol ⇌ 24 CMP + 24 H+ + Myristoyllipoteichoic acid (n=24), linked, unsubstituted | cytosol | 2.7.8.12 | NDAS_RS03670 and NDAS_RS25545 | -
myristoyl-lipoteichoic acid synthesis (n=24), linked, N-acetylglucosamine substituted | 24 UDP-N-acetylglucosamine + Myristoyllipoteichoic acid (n=24), linked, unsubstituted ⇌ 24 UDP + Myristoyllipoteichoic acid (n=24), linked, N-acetyl-D-glucosamine | cytosol | 2.7.8.- | NDAS_RS01660 | -
CDP-glycerol:poly(glycerophosphate) glycerophosphotransferase | 45 CDPglycerol + N-Acetyl-beta-D-mannosaminyl-1,4-N-acetyl-D- glucosaminyldiphosphoundecaprenol ⇌ 45 CMP + 45 H+ + Prenol-45n teichoic acid | cytosol | 2.7.8.12 | NDAS_RS03670 and NDAS_RS25545 | -
acyl-CoA dehydrogenase (dodecanoyl-CoA) | NADH + H+ + (2E)-Dodecenoyl-CoA → NAD + Lauroyl-CoA | cytosol | - | NDAS_RS21795 and NDAS_RS05465 and NDAS_RS13765 and NDAS_RS20585 | -
rxn04133 | H2O + 5-Hydroxyisourate → CO2 + H+ + Allantoin | cytosol | - | - | -
Allantoin amidohydrolase | H2O + Allantoin ⇌ Allantoate | cytosol | 3.5.2.5 | NDAS_RS03110 and NDAS_RS03550 | -
Nomega,Nomega'-dimethyl-L-arginine dimethylamidohydrolase | H2O + NG,NG-Dimethyl-L-arginine → Citrulline + (CH3)2NH | cytosol | 3.5.3.18 | NDAS_RS11100 and NDAS_RS10390 | -
palmitoyl-lipoteichoic acid synthesis (n=24), linked, unsubstituted | 24 CDPglycerol + Diglucosyl-1,2 dipalmitoylglycerol ⇌ 24 CMP + 24 H+ + Palmitoyllipoteichoic acid (n=24), linked, unsubstituted | cytosol | 2.7.8.12 | NDAS_RS03670 and NDAS_RS25545 | -
palmitoyl-lipoteichoic acid synthesis (n=24), linked, N-acetylglucosamine substituted | 24 UDP-N-acetylglucosamine + Palmitoyllipoteichoic acid (n=24), linked, unsubstituted ⇌ 24 UDP + Palmitoyllipoteichoic acid (n=24), linked, N-acetyl-D-glucosamine | cytosol | 2.7.8.- | NDAS_RS01660 | -
Acetamide amidohydrolase | H2O + Acetamide → NH3 + Acetate | cytosol | 3.5.1.4 | NDAS_RS18180 | -
Cystathionine L-homocysteine-lyase (deaminating) | H2O + Cystathionine → NH3 + Pyruvate + Homocysteine | cytosol | 4.4.1.8 | NDAS_RS08095 | -
2-Acetolactate pyruvate-lyase (carboxylating) | TPP + ALCTT ⇌ Pyruvate + 2-Hydroxyethyl-ThPP | cytosol | 2.2.1.6 | NDAS_RS00875 and NDAS_RS00870 | -
3-deoxy-D-manno-octulosonate D-arabinose-lyase (pyruvate-forming) | Pyruvate + D-Arabinose → KDO | cytosol | 4.1.2.23 | - | -
(S)-2-Aceto-2-hydroxybutanoate pyruvate-lyase (carboxylating) | 2-Oxobutyrate + 2-Hydroxyethyl-ThPP ⇌ TPP + 2-Aceto-2-hydroxybutanoate | cytosol | 2.2.1.6 | NDAS_RS00875 and NDAS_RS00870 | -
trans-Octodec-2-enoyl-ACP:NAD+ oxidoreductase (A-specific) | NADH + H+ + trans-Octodec-2-enoyl-ACP → NAD + Octodecanoyl-ACP | cytosol | 1.3.1.0 | NDAS_RS20445 and NDAS_RS13705 | -
2-Methylpropanoyl-CoA:oxygen 2,3-oxidoreductase | O2 + 2 Isobutyryl-CoA → 2 H2O + 2 Methacrylyl-CoA | cytosol | 1.3.99.2 | NDAS_RS14395 and NDAS_RS15940 and NDAS_RS23305 and NDAS_RS05595 | -
2-octaprenyl-6-methoxyphenol hydroxylase | O2 + 2-Octaprenyl-6-methoxyphenol → H2O + 2-Octaprenyl-6-methoxy-1,4-benzoquinone | cytosol | - | - | -
alpha-D-Glucose-1-phosphate:alpha-D-glucose-1-phosphate 4-alpha-D-glucosyltransferase (dephosphorylating) | 2 Phosphate + Maltose → H2O + 2 Glucose-1-phosphate | cytosol | 2.4.1.139 | - | -
2-octaprenylphenol hydroxylase | O2 + 2 2-Octaprenylphenol → 2 2-Octaprenyl-6-hydroxyphenol | cytosol | - | - | -
S-Adenosyl-L-methionine hydrolase | H+ + 5-Methylthioadenosine + L-Homoserine → H2O + S-Adenosyl-L-methionine | cytosol | 3.3.1.2 | - | -
Methyltransferase | S-Adenosyl-L-methionine + Tetrahydropteroyltri-L-glutamate → S-Adenosyl-homocysteine + H+ + 5-Methyltetrahydropteroyltri-L-glutamate | cytosol | 2.1.1.- | NDAS_RS04005 | -
peptide-methionine:thioredoxin-disulfide S-oxidoreductase | H2O + trdox + Peptide-L-methionine ⇌ trdrd + Peptide-L-methionine (R)-S-oxide | cytosol | 1.8.4.12 | NDAS_RS13935 | -
hydrogen peroxide reductase (thioredoxin) | H2O2 + trdrd → 2 H2O + trdox | cytosol | 1.11.1.- | NDAS_RS21495 and NDAS_RS00600 and NDAS_RS23995 and NDAS_RS26695 | -